A KEGG organism pathway
Organism: Francisella tularensis subsp. tularensis TI0902 (Prokaryotes > Bacteria > other Gammaproteobacteria > Francisella) (part 2 of 4)
Projected from a reference pathway through KEGG orthologs, so not all of it need apply to this organism.

Reaction sequence 17:
2) [Protein]-S8-aminomethyldihydrolipoyllysine + Tetrahydrofolate <=> Dihydrolipoylprotein + 5,10-Methylenetetrahydrofolate + Ammonia (R04125, EC 2.1.2.10). Catalysed by glycine cleavage system T protein (aminomethyltransferase): gcvT (FTV_0377).
3) Dihydrolipoylprotein <=> Lipoylprotein. Dihydrolipoylprotein + NAD+ <=> Lipoylprotein + NADH + H+ (R03815, EC 1.8.1.4). Catalysed by dihydrolipoyl dehydrogenase: lpd.
4) From the substrate of step 2: Glycine + Tetrahydrofolate <=> Ammonia + 5,10-Methylenetetrahydrofolate. Glycine + Tetrahydrofolate + NAD+ <=> 5,10-Methylenetetrahydrofolate + Ammonia + CO2 + NADH + H+ (R01221, EC 1.4.1.27). Catalysed by glycine cleavage system P protein (glycine dehydrogenase) subunit 1: gcvP1; glycine cleavage system P protein (glycine dehydrogenase) subunit 2: gcvP2; dihydrolipoyl dehydrogenase: lpd; glycine cleavage system T protein (aminomethyltransferase): gcvT; glycine cleavage system H protein: gcvH1 (FTV_0378), gcvH2 (FTV_0768).

Reaction sequence 18 (genes listed for only part of it):
1) Acetyl-CoA <=> Malonyl-CoA. ATP + Acetyl-CoA + HCO3- <=> ADP + Orthophosphate + Malonyl-CoA (R00742, EC 6.4.1.2). Catalysed by acetyl-CoA carboxylase, biotin carboxylase subunit: accC (FTV_0440); acetyl-CoA carboxylase carboxyl transferase subunit alpha: accA (FTV_1429); acetyl-CoA carboxylase carboxyl transferase subunit beta: accD (FTV_0345); acetyl-CoA carboxylase biotin carboxyl carrier protein: accB (FTV_0439).
2) Malonyl-CoA <=> Malonyl-[acyl-carrier protein]. Malonyl-CoA + Acyl-carrier protein <=> CoA + Malonyl-[acyl-carrier protein] (R01626, EC 2.3.1.39). Catalysed by [acyl-carrier-protein] S-malonyltransferase: FTV_1314.
3) From the substrate of step 1: Acetyl-CoA <=> Acetyl-[acyl-carrier protein]. Reaction R01624. No gene is listed for this step.
4) Acetyl-[acyl-carrier protein] + Malonyl-[acyl-carrier protein] <=> Acetoacetyl-[acp]. Reaction R04355 (fabF), as in step 1 of reaction sequence 1.
Alternative to steps 3-4: Acetyl-CoA + Malonyl-[acyl-carrier protein] <=> Acetoacetyl-[acp]. Acetyl-CoA + Malonyl-[acyl-carrier protein] <=> Acetoacetyl-[acp] + CoA + CO2 (R10707, EC 2.3.1.180). Catalysed by 3-oxoacyl-[acyl-carrier-protein] synthase III: fabH (FTV_1313).

Reaction sequence 19:
1) Octanoyl-[acp] <=> [Lipoyl-carrier protein E2]-N6-octanoyl-L-lysine. Octanoyl-[acp] + Lipoyl-carrier protein E2 <=> [Lipoyl-carrier protein E2]-N6-octanoyl-L-lysine + Acyl-carrier protein (R12427, EC 2.3.1.181). Catalysed by lipoyl(octanoyl) transferase: lipB (FTV_0987).
2) [Lipoyl-carrier protein E2]-N6-octanoyl-L-lysine <=> Enzyme N6-(dihydrolipoyl)lysine. [Lipoyl-carrier protein E2]-N6-octanoyl-L-lysine + [Fe-S] cluster scaffold protein carrying a [4Fe-4S]2+ cluster + 2 S-Adenosyl-L-methionine + 2 Reduced [2Fe-2S] ferredoxin + 8 H+ <=> Enzyme N6-(dihydrolipoyl)lysine + [Fe-S] cluster scaffold protein + 2 Hydrogen sulfide + 4 Fe2+ + 2 L-Methionine + 2 5'-Deoxyadenosine + 2 Oxidized [2Fe-2S] ferredoxin (R12423, EC 2.8.1.8). Catalysed by lipoyl synthase: lipA (FTV_0613).
3) From the substrate of step 1: Octanoyl-[acp] <=> [Glycine cleavage system H]-N6-octanoyl-L-lysine. Octanoyl-[acp] + Glycine cleavage system H <=> [Glycine cleavage system H]-N6-octanoyl-L-lysine + Acyl-carrier protein (R12428, EC 2.3.1.181). Catalysed by lipoyl(octanoyl) transferase: lipB.
4) [Glycine cleavage system H]-N6-octanoyl-L-lysine <=> Dihydrolipoylprotein. [Glycine cleavage system H]-N6-octanoyl-L-lysine + [Fe-S] cluster scaffold protein carrying a [4Fe-4S]2+ cluster + 2 S-Adenosyl-L-methionine + 2 Reduced [2Fe-2S] ferredoxin + 8 H+ <=> Dihydrolipoylprotein + [Fe-S] cluster scaffold protein + 2 Hydrogen sulfide + 4 Fe2+ + 2 L-Methionine + 2 5'-Deoxyadenosine + 2 Oxidized [2Fe-2S] ferredoxin (R12424, EC 2.8.1.8). Catalysed by lipoyl synthase: lipA.

Reaction sequence 20:
1) UDP-N-acetyl-alpha-D-glucosamine <=> UDP-N-acetyl-2-amino-2-deoxy-D-glucuronate. UDP-N-acetyl-alpha-D-glucosamine + 2 NAD+ + H2O <=> UDP-N-acetyl-2-amino-2-deoxy-D-glucuronate + 2 NADH + 2 H+ (R00421, EC 1.1.1.136). Catalysed by UDP-N-acetyl-D-glucosamine/UDP-N-acetyl-D-galactosamine dehydrogenase: wbtE (FTV_1394).
2) UDP-N-acetyl-2-amino-2-deoxy-D-glucuronate <=> UDP-N-acetyl-D-galactosaminuronic acid (R08706, EC 5.1.3.45). Catalysed by UDP-N-acetylglucosamine/UDP-N-acetyl-alpha-D-glucosaminouronate 4-epimerase: wbtF (FTV_1393).
3) From the substrate of step 1: UDP-N-acetyl-alpha-D-glucosamine <=> UDP-N-acetyl-D-galactosamine (R00418, EC 5.1.3.7). Catalysed by UDP-N-acetylglucosamine/UDP-N-acetyl-alpha-D-glucosaminouronate 4-epimerase: wbtF.
4) UDP-N-acetyl-D-galactosamine <=> UDP-N-acetyl-D-galactosaminuronic acid. UDP-N-acetyl-D-galactosamine + 2 NAD+ + H2O <=> UDP-N-acetyl-D-galactosaminuronic acid + 2 NADH + 2 H+ (R06894, EC 1.1.1.-). Catalysed by UDP-N-acetyl-D-glucosamine/UDP-N-acetyl-D-galactosamine dehydrogenase: wbtE.

Reaction sequence 21:
1) 3-Phospho-D-glycerate <=> 3-Phosphonooxypyruvate. 3-Phospho-D-glycerate + NAD+ <=> 3-Phosphonooxypyruvate + NADH + H+ (R01513, EC 1.1.1.95). Catalysed by D-3-phosphoglycerate dehydrogenase / 2-oxoglutarate reductase: serA (FTV_1178).
2) 3-Phosphonooxypyruvate <=> O-Phospho-L-serine. O-Phospho-L-serine + 2-Oxoglutarate <=> 3-Phosphonooxypyruvate + L-Glutamate (R04173, EC 2.6.1.52). Catalysed by phosphoserine aminotransferase: serC (FTV_0523).
3) O-Phospho-L-serine <=> L-Serine. O-Phospho-L-serine + H2O <=> L-Serine + Orthophosphate (R00582, EC 3.1.3.3). Catalysed by phosphoserine phosphatase: FTV_0529.

Reaction sequence 22:
1) alpha-D-Glucose <=> alpha-D-Glucose 6-phosphate. ATP + alpha-D-Glucose <=> ADP + alpha-D-Glucose 6-phosphate (R01786, EC 2.7.1.2). Catalysed by glucokinase: glk1 (FTV_1238); glucokinase: FTV_0886.
2) alpha-D-Glucose 6-phosphate <=> D-Glucose 1-phosphate. D-Glucose 1-phosphate <=> alpha-D-Glucose 6-phosphate (R00959, EC 5.4.2.2). Catalysed by phosphoglucomutase: pgm (FTV_0384).
3) D-Glucose 1-phosphate <=> UDP-glucose. UTP + D-Glucose 1-phosphate <=> Diphosphate + UDP-glucose (R00289, EC 2.7.7.9). Catalysed by UTP--glucose-1-phosphate uridylyltransferase: galU (FTV_0715).

Reaction sequence 23:
1) Phosphatidate <=> CDP-diacylglycerol. CTP + Phosphatidate <=> Diphosphate + CDP-diacylglycerol (R01799, EC 2.7.7.41). Catalysed by phosphatidate cytidylyltransferase: cdsA (FTV_0296).
2) CDP-diacylglycerol <=> Phosphatidylserine. CDP-diacylglycerol + L-Serine <=> CMP + Phosphatidylserine (R01800, EC 2.7.8.8). Catalysed by CDP-diacylglycerol---serine O-phosphatidyltransferase: FTV_0789.
3) Phosphatidylserine <=> Phosphatidylethanolamine. Phosphatidylserine <=> Phosphatidylethanolamine + CO2 (R02055, EC 4.1.1.65). Catalysed by phosphatidylserine decarboxylase: psd (FTV_0355).

Reaction sequence 24:
1) L-Glutamate <=> gamma-L-Glutamyl-L-cysteine. ATP + L-Glutamate + L-Cysteine <=> ADP + Orthophosphate + gamma-L-Glutamyl-L-cysteine (R00894, EC 6.3.2.2). Catalysed by glutamate---cysteine ligase: gshA (FTV_0340).
2) gamma-L-Glutamyl-L-cysteine <=> Glutathione. ATP + gamma-L-Glutamyl-L-cysteine + Glycine <=> ADP + Orthophosphate + Glutathione (R00497, EC 6.3.2.3). Catalysed by glutathione synthase: gshB (FTV_0880).

Reaction sequence 25:
1) alpha-D-Galactose <=> alpha-D-Galactose 1-phosphate. ATP + alpha-D-Galactose <=> ADP + alpha-D-Galactose 1-phosphate (R01092, EC 2.7.1.6). Catalysed by galactokinase: galK (FTV_1409).
2) alpha-D-Galactose 1-phosphate <=> UDP-alpha-D-galactose. UDP-glucose + alpha-D-Galactose 1-phosphate <=> D-Glucose 1-phosphate + UDP-alpha-D-galactose (R00955, EC 2.7.7.12). Catalysed by UDPglucose--hexose-1-phosphate uridylyltransferase: galT (FTV_1408).

Reaction sequence 26:
1) Acetyl-CoA <=> Acetyl phosphate. Acetyl-CoA + Orthophosphate <=> CoA + Acetyl phosphate (R00230, EC 2.3.1.8). Catalysed by phosphate acetyltransferase: pta (FTV_1671).
2) Acetyl phosphate <=> Acetate. ATP + Acetate <=> ADP + Acetyl phosphate (R00315, EC 2.7.2.1). Catalysed by acetate kinase: tdcD (FTV_1670).

Reaction sequence 27:
1) Starch <=> D-Glucose 1-phosphate. Starch + Orthophosphate <=> Amylose + D-Glucose 1-phosphate (R02111, EC 2.4.1.1). Catalysed by glycogen phosphorylase: malP (FTV_0387); 4-alpha-glucanotransferase: malA (FTV_0388); pullulanase: pulB (FTV_0382).
2) D-Glucose 1-phosphate <=> D-Glucose 6-phosphate (R08639, EC 5.4.2.2). Catalysed by phosphoglucomutase: pgm.

Reaction sequence 28:
1) L-Proline <=> (S)-1-Pyrroline-5-carboxylate. L-Proline + Quinone <=> (S)-1-Pyrroline-5-carboxylate + Hydroquinone (R01253, EC 1.5.5.2). Catalysed by RHH-type transcriptional regulator, proline utilization regulon repressor / proline dehydrogenase / delta 1-pyrroline-5-carboxylate dehydrogenase: putA (FTV_1099).
2) (S)-1-Pyrroline-5-carboxylate <=> L-Glutamate 5-semialdehyde. L-Glutamate 5-semialdehyde <=> (S)-1-Pyrroline-5-carboxylate + H2O (R03314). Non-enzymatic.
3) L-Glutamate 5-semialdehyde <=> L-Glutamate. L-Glutamate 5-semialdehyde + NADP+ + H2O <=> L-Glutamate + NADPH + H+ (R13148, EC 1.2.1.88). Catalysed by RHH-type transcriptional regulator, proline utilization regulon repressor / proline dehydrogenase / delta 1-pyrroline-5-carboxylate dehydrogenase: putA.

Reaction sequence 29 (genes listed for only part of it):
1) Palmitoyl-CoA <=> trans-Hexadec-2-enoyl-CoA. Palmitoyl-CoA + FAD <=> trans-Hexadec-2-enoyl-CoA + FADH2 (R01279, EC 1.3.99.-). Catalysed by acyl-CoA dehydrogenase: fadE (FTV_1459).
2) trans-Hexadec-2-enoyl-CoA <=> (S)-3-Hydroxyhexadecanoyl-CoA. Reaction R04738. No gene is listed for this step.
3) (S)-3-Hydroxyhexadecanoyl-CoA <=> 3-Oxopalmitoyl-CoA. (S)-3-Hydroxyhexadecanoyl-CoA + NAD+ <=> 3-Oxopalmitoyl-CoA + NADH + H+ (R04737, EC 1.1.1.35). Catalysed by 3-hydroxyacyl-CoA dehydrogenase: fadB (FTV_1460).
4) 3-Oxopalmitoyl-CoA <=> Tetradecanoyl-CoA + Acetyl-CoA. Tetradecanoyl-CoA + Acetyl-CoA <=> CoA + 3-Oxopalmitoyl-CoA (R03991, EC 2.3.1.16). Catalysed by acetyl-CoA acyltransferase: fadA (FTV_1461).
5) Tetradecanoyl-CoA <=> trans-Tetradec-2-enoyl-CoA. Tetradecanoyl-CoA + FAD <=> trans-Tetradec-2-enoyl-CoA + FADH2 (R03990, EC 1.3.99.-). Catalysed by acyl-CoA dehydrogenase: fadE.
6) trans-Tetradec-2-enoyl-CoA <=> (S)-3-Hydroxytetradecanoyl-CoA. Reaction R04740. No gene is listed for this step.
7) (S)-3-Hydroxytetradecanoyl-CoA <=> 3-Oxotetradecanoyl-CoA. (S)-3-Hydroxytetradecanoyl-CoA + NAD+ <=> 3-Oxotetradecanoyl-CoA + NADH (R04739, EC 1.1.1.35). Catalysed by 3-hydroxyacyl-CoA dehydrogenase: fadB.
8) 3-Oxotetradecanoyl-CoA <=> Lauroyl-CoA + Acetyl-CoA. Lauroyl-CoA + Acetyl-CoA <=> CoA + 3-Oxotetradecanoyl-CoA (R03858, EC 2.3.1.16). Catalysed by acetyl-CoA acyltransferase: fadA.
9) Lauroyl-CoA <=> 2-trans-Dodecenoyl-CoA. Lauroyl-CoA + FAD <=> 2-trans-Dodecenoyl-CoA + FADH2 (R03857, EC 1.3.99.-). Catalysed by acyl-CoA dehydrogenase: fadE.
10) 2-trans-Dodecenoyl-CoA <=> (S)-3-Hydroxydodecanoyl-CoA. Reaction R04170. No gene is listed for this step.
11) (S)-3-Hydroxydodecanoyl-CoA <=> 3-Oxododecanoyl-CoA. (S)-3-Hydroxydodecanoyl-CoA + NAD+ <=> 3-Oxododecanoyl-CoA + NADH + H+ (R04741, EC 1.1.1.35). Catalysed by 3-hydroxyacyl-CoA dehydrogenase: fadB.
12) 3-Oxododecanoyl-CoA <=> Decanoyl-CoA + Acetyl-CoA. Decanoyl-CoA + Acetyl-CoA <=> CoA + 3-Oxododecanoyl-CoA (R04742, EC 2.3.1.16). Catalysed by acetyl-CoA acyltransferase: fadA.
13) Decanoyl-CoA <=> trans-Dec-2-enoyl-CoA. Decanoyl-CoA + FAD <=> trans-Dec-2-enoyl-CoA + FADH2 (R04754, EC 1.3.99.-). Catalysed by acyl-CoA dehydrogenase: fadE.
14) trans-Dec-2-enoyl-CoA <=> (S)-Hydroxydecanoyl-CoA. Reaction R04744. No gene is listed for this step.
15) (S)-Hydroxydecanoyl-CoA <=> 3-Oxodecanoyl-CoA. (S)-Hydroxydecanoyl-CoA + NAD+ <=> 3-Oxodecanoyl-CoA + NADH + H+ (R04743, EC 1.1.1.35). Catalysed by 3-hydroxyacyl-CoA dehydrogenase: fadB.
16) 3-Oxodecanoyl-CoA <=> Octanoyl-CoA + Acetyl-CoA. Octanoyl-CoA + Acetyl-CoA <=> CoA + 3-Oxodecanoyl-CoA (R03778, EC 2.3.1.16). Catalysed by acetyl-CoA acyltransferase: fadA.
17) Octanoyl-CoA <=> trans-Oct-2-enoyl-CoA. Octanoyl-CoA + FAD <=> trans-Oct-2-enoyl-CoA + FADH2 (R03777, EC 1.3.99.-). Catalysed by acyl-CoA dehydrogenase: fadE.
18) trans-Oct-2-enoyl-CoA <=> (S)-3-Hydroxyoctanoyl-CoA. Reaction R04746. No gene is listed for this step.
19) (S)-3-Hydroxyoctanoyl-CoA <=> 3-Oxooctanoyl-CoA. (S)-3-Hydroxyoctanoyl-CoA + NAD+ <=> 3-Oxooctanoyl-CoA + NADH + H+ (R04745, EC 1.1.1.35). Catalysed by 3-hydroxyacyl-CoA dehydrogenase: fadB.
20) 3-Oxooctanoyl-CoA <=> Hexanoyl-CoA + Acetyl-CoA. Hexanoyl-CoA + Acetyl-CoA <=> CoA + 3-Oxooctanoyl-CoA (R04747, EC 2.3.1.16). Catalysed by acetyl-CoA acyltransferase: fadA.
21) Hexanoyl-CoA <=> trans-Hex-2-enoyl-CoA. Hexanoyl-CoA + FAD <=> trans-Hex-2-enoyl-CoA + FADH2 (R04751, EC 1.3.99.-). Catalysed by acyl-CoA dehydrogenase: fadE.
22) trans-Hex-2-enoyl-CoA <=> (S)-Hydroxyhexanoyl-CoA. Reaction R04749. No gene is listed for this step.
23) (S)-Hydroxyhexanoyl-CoA <=> 3-Oxohexanoyl-CoA. (S)-Hydroxyhexanoyl-CoA + NAD+ <=> 3-Oxohexanoyl-CoA + NADH + H+ (R04748, EC 1.1.1.35). Catalysed by 3-hydroxyacyl-CoA dehydrogenase: fadB.
24) 3-Oxohexanoyl-CoA <=> Butanoyl-CoA + Acetyl-CoA. Acetyl-CoA + Butanoyl-CoA <=> CoA + 3-Oxohexanoyl-CoA (R01177, EC 2.3.1.16). Catalysed by acetyl-CoA acyltransferase: fadA.
25) Butanoyl-CoA <=> Crotonoyl-CoA. Butanoyl-CoA + FAD <=> FADH2 + Crotonoyl-CoA (R01175, EC 1.3.99.-). Catalysed by acyl-CoA dehydrogenase: fadE.
26) Crotonoyl-CoA <=> (S)-3-Hydroxybutanoyl-CoA. Reaction R03026. No gene is listed for this step.
27) (S)-3-Hydroxybutanoyl-CoA <=> Acetoacetyl-CoA. (S)-3-Hydroxybutanoyl-CoA + NAD+ <=> Acetoacetyl-CoA + NADH + H+ (R01975, EC 1.1.1.35). Catalysed by 3-hydroxyacyl-CoA dehydrogenase: fadB.
28) Acetoacetyl-CoA <=> Acetyl-CoA. 2 Acetyl-CoA <=> CoA + Acetoacetyl-CoA (R00238, EC 2.3.1.16). Catalysed by acetyl-CoA acyltransferase: fadA.

Reaction sequence 30 (genes listed for only part of it):
1) GTP <=> Formamidopyrimidine nucleoside triphosphate. GTP + H2O <=> Formamidopyrimidine nucleoside triphosphate (R00428, EC 3.5.4.16). Catalysed by GTP cyclohydrolase IA: folE (FTV_0906).
2) Formamidopyrimidine nucleoside triphosphate <=> 2,5-Diaminopyrimidine nucleoside triphosphate. Formamidopyrimidine nucleoside triphosphate + H2O <=> 2,5-Diaminopyrimidine nucleoside triphosphate + Formate (R05046, EC 3.5.4.16). Catalysed by GTP cyclohydrolase IA: folE.
3) 2,5-Diaminopyrimidine nucleoside triphosphate <=> 2,5-Diamino-6-(5'-triphosphoryl-3',4'-trihydroxy-2'-oxopentyl)-amino-4-oxopyrimidine (R05048, EC 3.5.4.16). Catalysed by GTP cyclohydrolase IA: folE.
4) 2,5-Diamino-6-(5'-triphosphoryl-3',4'-trihydroxy-2'-oxopentyl)-amino-4-oxopyrimidine <=> 7,8-Dihydroneopterin 3'-triphosphate. 7,8-Dihydroneopterin 3'-triphosphate + H2O <=> 2,5-Diamino-6-(5'-triphosphoryl-3',4'-trihydroxy-2'-oxopentyl)-amino-4-oxopyrimidine (R04639, EC 3.5.4.16). Catalysed by GTP cyclohydrolase IA: folE.
5) 7,8-Dihydroneopterin 3'-triphosphate <=> Dihydroneopterin phosphate. Reaction R04638. No gene is listed for this step.
6) Dihydroneopterin phosphate <=> 7,8-Dihydroneopterin. Reaction R04621. No gene is listed for this step.
7) 7,8-Dihydroneopterin <=> 6-(Hydroxymethyl)-7,8-dihydropterin. 7,8-Dihydroneopterin <=> Glycolaldehyde + 6-(Hydroxymethyl)-7,8-dihydropterin (R03504, EC 4.1.2.25). Catalysed by 7,8-dihydroneopterin aldolase/epimerase/oxygenase: folB (FTV_0897).
8) 6-(Hydroxymethyl)-7,8-dihydropterin <=> 6-Hydroxymethyl-7,8-dihydropterin diphosphate. ATP + 6-(Hydroxymethyl)-7,8-dihydropterin <=> AMP + 6-Hydroxymethyl-7,8-dihydropterin diphosphate (R03503, EC 2.7.6.3). Catalysed by 2-amino-4-hydroxy-6-hydroxymethyldihydropteridine diphosphokinase / dihydropteroate synthase: folK (FTV_0896).
9) From the product of step 7: 6-(Hydroxymethyl)-7,8-dihydropterin <=> Dihydropteroate. 6-(Hydroxymethyl)-7,8-dihydropterin + 4-Aminobenzoate <=> Dihydropteroate + H2O (R03066, EC 2.5.1.15). Catalysed by 2-amino-4-hydroxy-6-hydroxymethyldihydropteridine diphosphokinase / dihydropteroate synthase: folK.
10) From the product of step 8: 6-Hydroxymethyl-7,8-dihydropterin diphosphate <=> Dihydropteroate. 6-Hydroxymethyl-7,8-dihydropterin diphosphate + 4-Aminobenzoate <=> Diphosphate + Dihydropteroate (R03067, EC 2.5.1.15). Catalysed by 2-amino-4-hydroxy-6-hydroxymethyldihydropteridine diphosphokinase / dihydropteroate synthase: folK.
11) Dihydropteroate <=> Dihydrofolate. ATP + Dihydropteroate + L-Glutamate <=> ADP + Orthophosphate + Dihydrofolate (R02237, EC 6.3.2.12, 6.3.2.17). Catalysed by dihydrofolate synthase / folylpolyglutamate synthase: folC (FTV_0344).
12) Dihydrofolate <=> Tetrahydrofolate. Tetrahydrofolate + NAD+ <=> Dihydrofolate + NADH + H+ (R00936, EC 1.5.1.3). Catalysed by dihydrofolate reductase: folA (FTV_0290). Alternatively: Tetrahydrofolate + NADP+ <=> Dihydrofolate + NADPH + H+ (R00939, EC 1.5.1.3). Catalysed by dihydrofolate reductase: folA.

Reaction sequence 31 (genes listed for only part of it):
1) UDP-N-acetyl-alpha-D-glucosamine <=> UDP-3-O-(3-hydroxytetradecanoyl)-N-acetylglucosamine. (3R)-3-Hydroxytetradecanoyl-[acyl-carrier protein] + UDP-N-acetyl-alpha-D-glucosamine <=> Acyl-carrier protein + UDP-3-O-(3-hydroxytetradecanoyl)-N-acetylglucosamine (R04567, EC 2.3.1.129). Catalysed by UDP-N-acetylglucosamine acyltransferase: lpxA (FTV_1497).
2) UDP-3-O-(3-hydroxytetradecanoyl)-N-acetylglucosamine <=> UDP-3-O-(3-hydroxytetradecanoyl)-D-glucosamine. UDP-3-O-(3-hydroxytetradecanoyl)-N-acetylglucosamine + H2O <=> UDP-3-O-(3-hydroxytetradecanoyl)-D-glucosamine + Acetate (R04587, EC 3.5.1.108). Catalysed by UDP-3-O-[3-hydroxymyristoyl] N-acetylglucosamine deacetylase: lpxC (FTV_0178).
3) UDP-3-O-(3-hydroxytetradecanoyl)-D-glucosamine <=> UDP-2,3-bis(3-hydroxytetradecanoyl)glucosamine. UDP-3-O-(3-hydroxytetradecanoyl)-D-glucosamine + (3R)-3-Hydroxytetradecanoyl-[acyl-carrier protein] <=> UDP-2,3-bis(3-hydroxytetradecanoyl)glucosamine + Acyl-carrier protein (R04550, EC 2.3.1.191). Catalysed by UDP-3-O-[3-hydroxymyristoyl] glucosamine N-acyltransferase: lpxD2 (FTV_0265), lpxD (FTV_1499).
4) UDP-2,3-bis(3-hydroxytetradecanoyl)glucosamine <=> Lipid X. UDP-2,3-bis(3-hydroxytetradecanoyl)glucosamine + H2O <=> UMP + Lipid X (R04549, EC 3.6.1.54). Catalysed by UDP-2,3-diacylglucosamine hydrolase: lpxH (FTV_0405).
5) UDP-2,3-bis(3-hydroxytetradecanoyl)glucosamine + Lipid X <=> Lipid A disaccharide. UDP-2,3-bis(3-hydroxytetradecanoyl)glucosamine + Lipid X <=> UDP + Lipid A disaccharide (R04606, EC 2.4.1.182). Catalysed by lipid-A-disaccharide synthase: lpxB (FTV_1496).
6) Lipid A disaccharide <=> 2,3,2'3'-Tetrakis(3-hydroxytetradecanoyl)-D-glucosaminyl-1,6-beta-D-glucosamine 1,4'-bisphosphate. ATP + Lipid A disaccharide <=> ADP + 2,3,2'3'-Tetrakis(3-hydroxytetradecanoyl)-D-glucosaminyl-1,6-beta-D-glucosamine 1,4'-bisphosphate (R04657, EC 2.7.1.130). Catalysed by tetraacyldisaccharide 4'-kinase: lpxK (FTV_0102).
7) 2,3,2'3'-Tetrakis(3-hydroxytetradecanoyl)-D-glucosaminyl-1,6-beta-D-glucosamine 1,4'-bisphosphate <=> 3-Deoxy-D-manno-octulosonyl-lipid IV(A). 2,3,2'3'-Tetrakis(3-hydroxytetradecanoyl)-D-glucosaminyl-1,6-beta-D-glucosamine 1,4'-bisphosphate + CMP-3-deoxy-D-manno-octulosonate <=> 3-Deoxy-D-manno-octulosonyl-lipid IV(A) + CMP (R04658, EC 2.4.99.12). Catalysed by 3-deoxy-D-manno-octulosonic-acid transferase: kdtA (FTV_1489).
8) 3-Deoxy-D-manno-octulosonyl-lipid IV(A) <=> KDO2-lipid IVA. 3-Deoxy-D-manno-octulosonyl-lipid IV(A) + CMP-3-deoxy-D-manno-octulosonate <=> KDO2-lipid IVA + CMP (R05074, EC 2.4.99.13). Catalysed by 3-deoxy-D-manno-octulosonic-acid transferase: kdtA.
9) KDO2-lipid IVA <=> Lauroyl-KDO2-lipid IV(A). Dodecanoyl-[acyl-carrier protein] + KDO2-lipid IVA <=> Lauroyl-KDO2-lipid IV(A) + Acyl-carrier protein (R05146, EC 2.3.1.241). Catalysed by Kdo2-lipid IVA lauroyltransferase/acyltransferase: htrB (FTV_0216), ddg (FTV_0217).
10) Lauroyl-KDO2-lipid IV(A) <=> KDO2-lipid A. Reaction R05075. No gene is listed for this step.

Reaction sequence 32 (genes listed for only part of it):
1) alpha-D-Glucose <=> alpha-D-Glucose 6-phosphate. Reaction R01786 (glk1, FTV_0886), as in step 1 of reaction sequence 22.
2) alpha-D-Glucose 6-phosphate <=> D-Fructose 6-phosphate (R13199, EC 5.3.1.9). Catalysed by glucose-6-phosphate isomerase: pgi (FTV_1257).
3) D-Fructose 6-phosphate <=> D-Fructose 1,6-bisphosphate. Reaction R00756 or R05805. No gene is listed for this step.
4) D-Fructose 1,6-bisphosphate <=> Glycerone phosphate + D-Glyceraldehyde 3-phosphate. Reaction R01068 (fbaB), as in step 7 of reaction sequence 6.
5) Glycerone phosphate <=> D-Glyceraldehyde 3-phosphate. Reaction R01015 (tpiA), as in step 6 of reaction sequence 6.
6) D-Glyceraldehyde 3-phosphate <=> 3-Phospho-D-glyceroyl phosphate. Reaction R01061 (gapA), as in step 5 of reaction sequence 6.
7) 3-Phospho-D-glyceroyl phosphate <=> 3-Phospho-D-glycerate. Reaction R01512 (pgk), as in step 4 of reaction sequence 6.
8) 3-Phospho-D-glycerate <=> 2-Phospho-D-glycerate. Reaction R01518 (gpmI), as in step 3 of reaction sequence 6.
9) 2-Phospho-D-glycerate <=> Phosphoenolpyruvate. Reaction R00658 (eno), as in step 2 of reaction sequence 6.
10) Phosphoenolpyruvate <=> Pyruvate. ATP + Pyruvate <=> ADP + Phosphoenolpyruvate (R00200, EC 2.7.1.40). Catalysed by pyruvate kinase: pyk (FTV_1306).

Reaction sequence 33 (genes listed for only part of it):
1) L-Glutamate <=> L-Glutamyl-tRNA(Glu). tRNA(Glu) + L-Glutamate + ATP <=> L-Glutamyl-tRNA(Glu) + Diphosphate + AMP (R05578, EC 6.1.1.17). Catalysed by glutamyl-tRNA synthetase: gltX (FTV_0286).
2) L-Glutamyl-tRNA(Glu) <=> (S)-4-Amino-5-oxopentanoate. L-Glutamyl-tRNA(Glu) + NADPH + H+ <=> (S)-4-Amino-5-oxopentanoate + tRNA(Glu) + NADP+ (R04109, EC 1.2.1.70). Catalysed by glutamyl-tRNA reductase: hemA (FTV_0157).
3) (S)-4-Amino-5-oxopentanoate <=> 5-Aminolevulinate. 5-Aminolevulinate <=> (S)-4-Amino-5-oxopentanoate (R02272, EC 5.4.3.8). Catalysed by glutamate-1-semialdehyde 2,1-aminomutase: hemL (FTV_0881).
4) 5-Aminolevulinate <=> Porphobilinogen. 2 5-Aminolevulinate <=> Porphobilinogen + 2 H2O (R00036, EC 4.2.1.24). Catalysed by porphobilinogen synthase: hemB (FTV_0429).
5) Porphobilinogen <=> Hydroxymethylbilane. 4 Porphobilinogen + H2O <=> Hydroxymethylbilane + 4 Ammonia (R00084, EC 2.5.1.61). Catalysed by hydroxymethylbilane synthase: hemC (FTV_0241).
6) Hydroxymethylbilane <=> Uroporphyrinogen III. Hydroxymethylbilane <=> Uroporphyrinogen III + H2O (R03165, EC 4.2.1.75). Catalysed by uroporphyrinogen-III synthase: hemD (FTV_1346).
7) Uroporphyrinogen III <=> Coproporphyrinogen III. Uroporphyrinogen III <=> Coproporphyrinogen III + 4 CO2 (R03197, EC 4.1.1.37). Catalysed by uroporphyrinogen decarboxylase: hemE (FTV_0043).
8) Coproporphyrinogen III <=> Protoporphyrinogen IX. Coproporphyrinogen III + Oxygen <=> Protoporphyrinogen IX + 2 CO2 + 2 H2O (R03220, EC 1.3.3.3). Catalysed by coproporphyrinogen III oxidase: hemF (FTV_1017).
9) Protoporphyrinogen IX <=> Protoporphyrin. Reaction R03222 or R09489 or R12605. No gene is listed for this step.
10) Protoporphyrin <=> Heme. Protoporphyrin + Fe2+ <=> Heme + 2 H+ (R00310, EC 4.98.1.1). Catalysed by protoporphyrin/coproporphyrin ferrochelatase: hemH (FTV_1088).

Reaction sequence 34 (genes listed for only part of it):
1) GTP <=> 2,5-Diamino-6-(5-phospho-D-ribosylamino)pyrimidin-4(3H)-one. GTP + 4 H2O <=> Formate + 2,5-Diamino-6-(5-phospho-D-ribosylamino)pyrimidin-4(3H)-one + 2 Orthophosphate (R00425, EC 3.5.4.25). Catalysed by 3,4-dihydroxy 2-butanone 4-phosphate synthase / GTP cyclohydrolase II: ribA (FTV_1592).
2) 2,5-Diamino-6-(5-phospho-D-ribosylamino)pyrimidin-4(3H)-one <=> 5-Amino-6-(5'-phosphoribosylamino)uracil. 2,5-Diamino-6-(5-phospho-D-ribosylamino)pyrimidin-4(3H)-one + H2O <=> 5-Amino-6-(5'-phosphoribosylamino)uracil + Ammonia (R03459, EC 3.5.4.26). Catalysed by diaminohydroxyphosphoribosylaminopyrimidine deaminase / 5-amino-6-(5-phosphoribosylamino)uracil reductase: ribD (FTV_1590).
3) 5-Amino-6-(5'-phosphoribosylamino)uracil <=> 5-Amino-6-(5'-phospho-D-ribitylamino)uracil. 5-Amino-6-(5'-phospho-D-ribitylamino)uracil + NADP+ <=> 5-Amino-6-(5'-phosphoribosylamino)uracil + NADPH + H+ (R03458, EC 1.1.1.193). Catalysed by diaminohydroxyphosphoribosylaminopyrimidine deaminase / 5-amino-6-(5-phosphoribosylamino)uracil reductase: ribD.
4) 5-Amino-6-(5'-phospho-D-ribitylamino)uracil <=> 5-Amino-6-(1-D-ribitylamino)uracil. Reaction R07280. No gene is listed for this step.
5) New starting compound: D-Ribulose 5-phosphate <=> L-3,4-Dihydroxybutan-2-one 4-phosphate. D-Ribulose 5-phosphate <=> L-3,4-Dihydroxybutan-2-one 4-phosphate + Formate (R07281, EC 4.1.99.12). Catalysed by 3,4-dihydroxy 2-butanone 4-phosphate synthase / GTP cyclohydrolase II: ribA.
6) 5-Amino-6-(1-D-ribitylamino)uracil + L-3,4-Dihydroxybutan-2-one 4-phosphate <=> 6,7-Dimethyl-8-(D-ribityl)lumazine. 5-Amino-6-(1-D-ribitylamino)uracil + L-3,4-Dihydroxybutan-2-one 4-phosphate <=> 6,7-Dimethyl-8-(D-ribityl)lumazine + 2 H2O + Orthophosphate (R04457, EC 2.5.1.78). Catalysed by 6,7-dimethyl-8-ribityllumazine synthase: ribH (FTV_1593).
7) 6,7-Dimethyl-8-(D-ribityl)lumazine <=> Riboflavin. 2 6,7-Dimethyl-8-(D-ribityl)lumazine <=> Riboflavin + 5-Amino-6-(1-D-ribitylamino)uracil (R00066, EC 2.5.1.9). Catalysed by riboflavin synthase: ribB (FTV_1591).
8) Riboflavin <=> FMN. ATP + Riboflavin <=> ADP + FMN (R00549, EC 2.7.1.26). Catalysed by riboflavin kinase / FMN adenylyltransferase: ribF (FTV_0871).
9) FMN <=> FAD. ATP + FMN <=> Diphosphate + FAD (R00161, EC 2.7.7.2). Catalysed by riboflavin kinase / FMN adenylyltransferase: ribF.

Reaction sequence 35 (genes listed for only part of it):
1) Chorismate <=> 4-Hydroxybenzoate. 4-Hydroxybenzoate + Pyruvate <=> Chorismate (R01302, EC 4.1.3.40). Catalysed by chorismate lyase: FTV_0811.
2) 4-Hydroxybenzoate + all-trans-Polyprenyl diphosphate <=> 4-Hydroxy-3-polyprenylbenzoate. all-trans-Polyprenyl diphosphate + 4-Hydroxybenzoate <=> 4-Hydroxy-3-polyprenylbenzoate + Diphosphate (R05000, EC 2.5.1.39). Catalysed by 4-hydroxybenzoate polyprenyltransferase: ubiA (FTV_0810).
3) 4-Hydroxy-3-polyprenylbenzoate <=> 2-Polyprenylphenol. Reaction R04985. No gene is listed for this step.
4) 2-Polyprenylphenol <=> 2-Polyprenyl-6-hydroxyphenol. 2-Polyprenylphenol + NADPH + H+ + Oxygen <=> 2-Polyprenyl-6-hydroxyphenol + NADP+ + H2O (R08768, EC 1.14.13.240). Catalysed by 2-polyprenylphenol 6-hydroxylase: visC (FTV_1165).
5) 2-Polyprenyl-6-hydroxyphenol <=> 2-Polyprenyl-6-methoxyphenol. 2-Polyprenyl-6-hydroxyphenol + S-Adenosyl-L-methionine <=> 2-Polyprenyl-6-methoxyphenol + S-Adenosyl-L-homocysteine (R08769, EC 2.1.1.222). Catalysed by 2-polyprenyl-6-hydroxyphenyl methylase / 3-demethylubiquinone-9 3-methyltransferase: ubiG (FTV_1516).
6) 2-Polyprenyl-6-methoxyphenol <=> 2-Methoxy-6-all-trans-polyprenyl-1,4-benzoquinol. 2-Polyprenyl-6-methoxyphenol + Oxygen <=> 2-Methoxy-6-all-trans-polyprenyl-1,4-benzoquinol + H2O (R12658, EC 1.14.13.-). Catalysed by 2-octaprenyl-6-methoxyphenol hydroxylase: ubiH (FTV_1166).
7) 2-Methoxy-6-all-trans-polyprenyl-1,4-benzoquinol <=> 5-Methoxy-2-methyl-3-(all-trans-polyprenyl)benzene-1,4-diol. S-Adenosyl-L-methionine + 2-Methoxy-6-all-trans-polyprenyl-1,4-benzoquinol <=> S-Adenosyl-L-homocysteine + 5-Methoxy-2-methyl-3-(all-trans-polyprenyl)benzene-1,4-diol (R09737, EC 2.1.1.201). Catalysed by demethylmenaquinone methyltransferase / 2-methoxy-6-polyprenyl-1,4-benzoquinol methylase: ubiE (FTV_1239).
8) 5-Methoxy-2-methyl-3-(all-trans-polyprenyl)benzene-1,4-diol <=> 3-Demethylubiquinol. 5-Methoxy-2-methyl-3-(all-trans-polyprenyl)benzene-1,4-diol + Reduced acceptor + Oxygen <=> 3-Demethylubiquinol + Acceptor + H2O (R12067, EC 1.14.99.60). Catalysed by 3-demethoxyubiquinol 3-hydroxylase: FTV_0500.
9) 3-Demethylubiquinol <=> Ubiquinol. S-Adenosyl-L-methionine + 3-Demethylubiquinol <=> S-Adenosyl-L-homocysteine + Ubiquinol (R12657, EC 2.1.1.64). Catalysed by 2-polyprenyl-6-hydroxyphenyl methylase / 3-demethylubiquinone-9 3-methyltransferase: ubiG.

Reaction sequence 36 (genes listed for only part of it):
1) D-Glyceraldehyde 3-phosphate + Pyruvate <=> 1-Deoxy-D-xylulose 5-phosphate. Pyruvate + D-Glyceraldehyde 3-phosphate <=> 1-Deoxy-D-xylulose 5-phosphate + CO2 (R05636, EC 2.2.1.7). Catalysed by 1-deoxy-D-xylulose-5-phosphate synthase: dxs (FTV_0974).
2) 1-Deoxy-D-xylulose 5-phosphate <=> 2-C-Methyl-D-erythritol 4-phosphate. 2-C-Methyl-D-erythritol 4-phosphate + NADP+ <=> 1-Deoxy-D-xylulose 5-phosphate + NADPH + H+ (R05688, EC 1.1.1.267). Catalysed by 1-deoxy-D-xylulose-5-phosphate reductoisomerase: dxr (FTV_1502).
3) 2-C-Methyl-D-erythritol 4-phosphate <=> 4-(Cytidine 5'-diphospho)-2-C-methyl-D-erythritol. 2-C-Methyl-D-erythritol 4-phosphate + CTP <=> 4-(Cytidine 5'-diphospho)-2-C-methyl-D-erythritol + Diphosphate (R05633, EC 2.7.7.60). Catalysed by 2-C-methyl-D-erythritol 4-phosphate cytidylyltransferase: ispD (FTV_0669).
4) 4-(Cytidine 5'-diphospho)-2-C-methyl-D-erythritol <=> 2-Phospho-4-(cytidine 5'-diphospho)-2-C-methyl-D-erythritol. 4-(Cytidine 5'-diphospho)-2-C-methyl-D-erythritol + ATP <=> 2-Phospho-4-(cytidine 5'-diphospho)-2-C-methyl-D-erythritol + ADP (R05634, EC 2.7.1.148). Catalysed by 4-diphosphocytidyl-2-C-methyl-D-erythritol kinase: ipk (FTV_0253).
5) 2-Phospho-4-(cytidine 5'-diphospho)-2-C-methyl-D-erythritol <=> 2-C-Methyl-D-erythritol 2,4-cyclodiphosphate. 2-Phospho-4-(cytidine 5'-diphospho)-2-C-methyl-D-erythritol <=> 2-C-Methyl-D-erythritol 2,4-cyclodiphosphate + CMP (R05637, EC 4.6.1.12). Catalysed by 2-C-methyl-D-erythritol 2,4-cyclodiphosphate synthase: ispF (FTV_1078).
6) 2-C-Methyl-D-erythritol 2,4-cyclodiphosphate <=> 1-Hydroxy-2-methyl-2-butenyl 4-diphosphate. 2-C-Methyl-D-erythritol 2,4-cyclodiphosphate + 2 Reduced ferredoxin <=> 1-Hydroxy-2-methyl-2-butenyl 4-diphosphate + H2O + 2 Oxidized ferredoxin (R08689, EC 1.17.7.1). Catalysed by (E)-4-hydroxy-3-methylbut-2-enyl-diphosphate synthase: ispG (FTV_0567). Alternatively: 1-Hydroxy-2-methyl-2-butenyl 4-diphosphate + H2O + Oxidized flavodoxin <=> 2-C-Methyl-D-erythritol 2,4-cyclodiphosphate + Reduced flavodoxin (R10859, EC 1.17.7.3). Catalysed by (E)-4-hydroxy-3-methylbut-2-enyl-diphosphate synthase: ispG.
7) 1-Hydroxy-2-methyl-2-butenyl 4-diphosphate <=> Isopentenyl diphosphate. 1-Hydroxy-2-methyl-2-butenyl 4-diphosphate + 2 Reduced ferredoxin + 2 H+ <=> Isopentenyl diphosphate + 2 Oxidized ferredoxin + H2O (R05884, EC 1.17.7.4). Catalysed by 4-hydroxy-3-methylbut-2-en-1-yl diphosphate reductase: ispH (FTV_0787).
8) Isopentenyl diphosphate <=> Dimethylallyl diphosphate. Reaction R01123. No gene is listed for this step.

Reaction sequence 37 (genes listed for only part of it):
1) Pyruvate <=> (S)-2-Acetolactate. (S)-2-Acetolactate + CO2 <=> 2 Pyruvate (R00226, EC 2.2.1.6). Catalysed by acetolactate synthase I/III small subunit: ilvH (FTV_0602).
2) (S)-2-Acetolactate => 3-Hydroxy-3-methyl-2-oxobutanoic acid. Reaction R05071. No gene is listed for this step.
3) 3-Hydroxy-3-methyl-2-oxobutanoic acid => (R)-2,3-Dihydroxy-3-methylbutanoate. Reaction R04440. No gene is listed for this step.
4) (R)-2,3-Dihydroxy-3-methylbutanoate <=> 3-Methyl-2-oxobutanoic acid. (R)-2,3-Dihydroxy-3-methylbutanoate <=> 3-Methyl-2-oxobutanoic acid + H2O (R04441, EC 4.2.1.9). Catalysed by dihydroxy-acid dehydratase: ilvD (FTV_0600).
5) 3-Methyl-2-oxobutanoic acid <=> L-Valine. L-Valine + 2-Oxoglutarate <=> 3-Methyl-2-oxobutanoic acid + L-Glutamate (R01214, EC 2.6.1.42). Catalysed by branched-chain amino acid aminotransferase: ilvE (FTV_0234).
6) New starting compound: 2-Oxobutanoate <=> (S)-2-Aceto-2-hydroxybutanoate. Pyruvate + 2-Oxobutanoate <=> (S)-2-Aceto-2-hydroxybutanoate + CO2 (R08648, EC 2.2.1.6). Catalysed by acetolactate synthase I/III small subunit: ilvH.
7) (S)-2-Aceto-2-hydroxybutanoate => (R)-3-Hydroxy-3-methyl-2-oxopentanoate. Reaction R05069. No gene is listed for this step.
8) (R)-3-Hydroxy-3-methyl-2-oxopentanoate => (R)-2,3-Dihydroxy-3-methylpentanoate. Reaction R05068. No gene is listed for this step.
9) (R)-2,3-Dihydroxy-3-methylpentanoate <=> (S)-3-Methyl-2-oxopentanoic acid. (R)-2,3-Dihydroxy-3-methylpentanoate <=> (S)-3-Methyl-2-oxopentanoic acid + H2O (R05070, EC 4.2.1.9). Catalysed by dihydroxy-acid dehydratase: ilvD.
10) (S)-3-Methyl-2-oxopentanoic acid <=> L-Isoleucine. L-Isoleucine + 2-Oxoglutarate <=> (S)-3-Methyl-2-oxopentanoic acid + L-Glutamate (R02199, EC 2.6.1.42). Catalysed by branched-chain amino acid aminotransferase: ilvE.

This pathway is Metabolic pathways - Francisella tularensis subsp. tularensis TI0902.
KEGG pathway ftt01100
